Propanoate metabolism in Saccharomyces cerevisiae S288C
Subsystem of ecYeastGEM_HiT (SysBioChalmers/workshops), a genome-scale metabolic model of Saccharomyces cerevisiae S288C. It holds 33 reactions and 22 genes.

reaction | equation | compartment | EC | gene rule | PMID
r_0068No1: 4-aminobutyrate transaminase (No1) | 2-oxoglutarate + gamma-aminobutyrate + 1.8038e-05 prot_P17649 → L-glutamate + succinic semialdehyde | cytoplasm | - | UGA1 [YGR019W] | -
arm_r_0112: acetyl-CoA synthetase (arm) | acetate + ATP + CoA → pmet_r_0112 | cytoplasm | - | ACS1 [YAL054C] or ACS2 [YLR153C] | -
r_0112No1: acetyl-CoA synthetase (No1) | pmet_r_0112 + 4.4516e-06 prot_Q01574 → acetyl-CoA + AMP + diphosphate | cytoplasm | - | ACS1 [YAL054C] | -
r_0103No1: acetyl-CoA C-acetyltransferase (No1) | 2 acetyl-CoA + 3.0864e-07 prot_P41338 → acetoacetyl-CoA + CoA | cytoplasm | - | ERG10 [YPL028W] | -
r_0103_REVNo1: acetyl-CoA C-acetyltransferase (reversible) (No1) | acetoacetyl-CoA + CoA + 5.5556e-11 prot_P41338 → 2 acetyl-CoA | cytoplasm | - | ERG10 [YPL028W] | -
r_0109No1: acetyl-CoA carboxylase, reaction (No1) | acetyl-CoA + ATP + bicarbonate + 0.00022584 prot_P48445 + 8.5022e-06 prot_Q00955 → ADP + H+ + malonyl-CoA + phosphate | cytoplasm | - | BPL1 [YDL141W] and ACC1 [YNR016C] | -
r_0112No2: acetyl-CoA synthetase (No2) | pmet_r_0112 + 4.4516e-06 prot_P52910 → acetyl-CoA + AMP + diphosphate | cytoplasm | - | ACS2 [YLR153C] | -
r_0113No1: acetyl-CoA synthetase (No1) | acetate [mitochondrion] + ATP [mitochondrion] + CoA [mitochondrion] + 4.4516e-06 prot_Q01574 [cytoplasm] → acetyl-CoA [mitochondrion] + AMP [mitochondrion] + diphosphate [mitochondrion] | several | - | ACS1 [YAL054C] | -
r_0104No1: acetyl-CoA C-acetyltransferase (No1) | 2 acetyl-CoA [mitochondrion] + 3.0864e-07 prot_P41338 [cytoplasm] → acetoacetyl-CoA [mitochondrion] + CoA [mitochondrion] | several | - | ERG10 [YPL028W] | -
r_0104_REVNo1: acetyl-CoA C-acetyltransferase (reversible) (No1) | acetoacetyl-CoA [mitochondrion] + CoA [mitochondrion] + 5.5556e-11 prot_P41338 [cytoplasm] → 2 acetyl-CoA [mitochondrion] | several | - | ERG10 [YPL028W] | -
r_0108No1: acetyl-Coa carboxylase (No1) | acetyl-CoA [mitochondrion] + ATP [mitochondrion] + bicarbonate [mitochondrion] + 2.354e-05 prot_P32874 [cytoplasm] → ADP [mitochondrion] + H+ [mitochondrion] + malonyl-CoA [mitochondrion] + phosphate [mitochondrion] | several | - | HFA1 [YMR207C] | -
r_0114No1: acetyl-CoA synthetase nuclear (No1) | acetate [nucleus] + ATP [nucleus] + CoA [nucleus] + 4.4516e-06 prot_P52910 [cytoplasm] → acetyl-CoA [nucleus] + AMP [nucleus] + diphosphate [nucleus] | several | - | ACS2 [YLR153C] | -
r_0501No1: glycine cleavage system (No1) | L-glycine [mitochondrion] + NAD [mitochondrion] + THF [mitochondrion] + 1.6898e-07 prot_P09624 [cytoplasm] + 1.6898e-07 prot_P39726 [cytoplasm] + 1.6898e-07 prot_P48015 [cytoplasm] + 1.6898e-07 prot_P49095 [cytoplasm] → 5,10-methylenetetrahydrofolate [mitochondrion] + ammonium [mitochondrion] + CO2 [mitochondrion] + NADH [mitochondrion] | several | - | GCV3 [YAL044C] and GCV1 [YDR019C] and LPD1 [YFL018C] and GCV2 [YMR189W] | -
arm_r_0688: L-lactaldehyde:NADP+ 1-oxidoreductase (arm) | H+ + methylglyoxal + NADPH → pmet_r_0688 | cytoplasm | - | GRE3 [YHR104W] or GRE2 [YOL151W] | -
r_0688No1: L-lactaldehyde:NADP+ 1-oxidoreductase (No1) | 1.0443e-06 prot_P38715 + pmet_r_0688 → (S)-lactaldehyde + NADP(+) | cytoplasm | - | GRE3 [YHR104W] | -
r_0688No2: L-lactaldehyde:NADP+ 1-oxidoreductase (No2) | pmet_r_0688 + 7.5689e-05 prot_Q12068 → (S)-lactaldehyde + NADP(+) | cytoplasm | - | GRE2 [YOL151W] | -
r_0961No1: pyruvate dehydrogenase (No1) | CoA [mitochondrion] + NAD [mitochondrion] + pyruvate [mitochondrion] + 3.9739e-06 prot_P09624 [cytoplasm] + 3.9739e-06 prot_P12695 [cytoplasm] + 3.9739e-06 prot_P16387 [cytoplasm] + 3.9739e-06 prot_P16451 [cytoplasm] + 3.9739e-06 prot_P32473 [cytoplasm] → acetyl-CoA [mitochondrion] + CO2 [mitochondrion] + NADH [mitochondrion] | several | - | PDB1 [YBR221C] and PDA1 [YER178W] and LPD1 [YFL018C] and PDX1 [YGR193C] and LAT1 [YNL071W] | -
r_1030No1: tetrahydrofolate aminomethyltransferase (No1) | 5,10-methenyl-THF [mitochondrion] + H2O [mitochondrion] + 1.6898e-07 prot_P09624 [cytoplasm] + 1.6898e-07 prot_P39726 [cytoplasm] + 1.6898e-07 prot_P48015 [cytoplasm] + 1.6898e-07 prot_P49095 [cytoplasm] → 5-formyltetrahydrofolic acid [mitochondrion] + H+ [mitochondrion] | several | - | GCV3 [YAL044C] and GCV1 [YDR019C] and LPD1 [YFL018C] and GCV2 [YMR189W] | -
r_0117No1: aconitase (No1) | 2-methylcitrate [mitochondrion] + 0.00019534 prot_Q12428 [cytoplasm] → (2S,3R)-3-hydroxybutane-1,2,3-tricarboxylic acid [mitochondrion] | several | - | PDH1 [YPR002W] | -
r_0117_REVNo1: aconitase (reversible) (No1) | (2S,3R)-3-hydroxybutane-1,2,3-tricarboxylic acid [mitochondrion] + 0.00019534 prot_Q12428 [cytoplasm] → 2-methylcitrate [mitochondrion] | several | - | PDH1 [YPR002W] | -
r_0504No1: glycine-cleavage complex (lipoamide) (No1) | H+ [mitochondrion] + L-glycine [mitochondrion] + lipoamide [mitochondrion] + 4.2801e-07 prot_P09624 [cytoplasm] + 4.2801e-07 prot_P39726 [cytoplasm] + 4.2801e-07 prot_P48015 [cytoplasm] + 4.2801e-07 prot_P49095 [cytoplasm] → CO2 [mitochondrion] + S(8)-aminomethyldihydrolipoamide [mitochondrion] | several | - | GCV3 [YAL044C] and GCV1 [YDR019C] and LPD1 [YFL018C] and GCV2 [YMR189W] | -
r_0509No1: glycine-cleavage system (lipoamide) (No1) | S(8)-aminomethyldihydrolipoamide [mitochondrion] + THF [mitochondrion] + 1.6898e-07 prot_P09624 [cytoplasm] + 1.6898e-07 prot_P39726 [cytoplasm] + 1.6898e-07 prot_P48015 [cytoplasm] + 1.6898e-07 prot_P49095 [cytoplasm] → 5,10-methylenetetrahydrofolate [mitochondrion] + ammonium [mitochondrion] + dihydrolipoamide [mitochondrion] | several | - | GCV3 [YAL044C] and GCV1 [YDR019C] and LPD1 [YFL018C] and GCV2 [YMR189W] | -
arm_r_0505: glycine-cleavage complex (lipoamide) (arm) | dihydrolipoamide + NAD → pmet_r_0505 | mitochondrion | - | (GCV3 [YAL044C] and GCV1 [YDR019C] and LPD1 [YFL018C] and GCV2 [YMR189W]) or (KGD2 [YDR148C] and LPD1 [YFL018C] and KGD1 [YIL125W]) | -
r_0505No1: glycine-cleavage complex (lipoamide) (No1) | 3.0899e-07 prot_P09624 [cytoplasm] + 3.0899e-07 prot_P39726 [cytoplasm] + 3.0899e-07 prot_P48015 [cytoplasm] + 3.0899e-07 prot_P49095 [cytoplasm] + pmet_r_0505 [mitochondrion] → H+ [mitochondrion] + lipoamide [mitochondrion] + NADH [mitochondrion] | several | - | GCV3 [YAL044C] and GCV1 [YDR019C] and LPD1 [YFL018C] and GCV2 [YMR189W] | -
r_0832No1: oxoglutarate dehydrogenase (lipoamide) (No1) | 2-oxoglutarate [mitochondrion] + H+ [mitochondrion] + lipoamide [mitochondrion] + 9.992e-06 prot_P09624 [cytoplasm] + 9.992e-06 prot_P19262 [cytoplasm] + 9.992e-06 prot_P20967 [cytoplasm] → CO2 [mitochondrion] + S(8)-succinyldihydrolipoamide [mitochondrion] | several | - | KGD2 [YDR148C] and LPD1 [YFL018C] and KGD1 [YIL125W] | -
r_0831No1: oxoglutarate dehydrogenase (dihydrolipoamide S-succinyltransferase) (No1) | CoA [mitochondrion] + S(8)-succinyldihydrolipoamide [mitochondrion] + 9.992e-06 prot_P09624 [cytoplasm] + 9.992e-06 prot_P19262 [cytoplasm] + 9.992e-06 prot_P20967 [cytoplasm] → dihydrolipoamide [mitochondrion] + succinyl-CoA [mitochondrion] | several | - | KGD2 [YDR148C] and LPD1 [YFL018C] and KGD1 [YIL125W] | -
r_1022No1: succinate-CoA ligase (ADP-forming) (No1) | ADP [mitochondrion] + phosphate [mitochondrion] + succinyl-CoA [mitochondrion] + 1.382e-06 prot_P53312 [cytoplasm] + 1.382e-06 prot_P53598 [cytoplasm] → ATP [mitochondrion] + CoA [mitochondrion] + succinate [mitochondrion] | several | - | LSC2 [YGR244C] and LSC1 [YOR142W] | -
r_0505No2: glycine-cleavage complex (lipoamide) (No2) | 9.992e-06 prot_P09624 [cytoplasm] + pmet_r_0505 [mitochondrion] + 9.992e-06 prot_P19262 [cytoplasm] + 9.992e-06 prot_P20967 [cytoplasm] → H+ [mitochondrion] + lipoamide [mitochondrion] + NADH [mitochondrion] | several | - | KGD2 [YDR148C] and LPD1 [YFL018C] and KGD1 [YIL125W] | -
r_0506No1: glycine-cleavage complex (lipoylprotein) (No1) | H+ [mitochondrion] + L-glycine [mitochondrion] + lipoylprotein [mitochondrion] + 1.6898e-07 prot_P09624 [cytoplasm] + 1.6898e-07 prot_P39726 [cytoplasm] + 1.6898e-07 prot_P48015 [cytoplasm] + 1.6898e-07 prot_P49095 [cytoplasm] → CO2 [mitochondrion] + S(8)-aminomethyldihydrolipoylprotein [mitochondrion] | several | - | GCV3 [YAL044C] and GCV1 [YDR019C] and LPD1 [YFL018C] and GCV2 [YMR189W] | -
r_0507No1: glycine-cleavage complex (lipoylprotein) (No1) | S(8)-aminomethyldihydrolipoylprotein [mitochondrion] + THF [mitochondrion] + 1.6898e-07 prot_P09624 [cytoplasm] + 1.6898e-07 prot_P39726 [cytoplasm] + 1.6898e-07 prot_P48015 [cytoplasm] + 1.6898e-07 prot_P49095 [cytoplasm] → 5,10-methylenetetrahydrofolate [mitochondrion] + ammonium [mitochondrion] + dihydrolipoylprotein [mitochondrion] | several | - | GCV3 [YAL044C] and GCV1 [YDR019C] and LPD1 [YFL018C] and GCV2 [YMR189W] | -
r_0508No1: glycine-cleavage complex (lipoylprotein) (No1) | dihydrolipoylprotein [mitochondrion] + NAD [mitochondrion] + 1.6898e-07 prot_P09624 [cytoplasm] + 1.6898e-07 prot_P39726 [cytoplasm] + 1.6898e-07 prot_P48015 [cytoplasm] + 1.6898e-07 prot_P49095 [cytoplasm] → H+ [mitochondrion] + lipoylprotein [mitochondrion] + NADH [mitochondrion] | several | - | GCV3 [YAL044C] and GCV1 [YDR019C] and LPD1 [YFL018C] and GCV2 [YMR189W] | -
r_0668No1: itaconate-CoA ligase (ADP-forming) (No1) | ATP [mitochondrion] + CoA [mitochondrion] + itaconate [mitochondrion] + 4.7241e-06 prot_P53312 [cytoplasm] + 4.7241e-06 prot_P53598 [cytoplasm] → ADP [mitochondrion] + itaconyl-CoA [mitochondrion] + phosphate [mitochondrion] | several | - | LSC2 [YGR244C] and LSC1 [YOR142W] | -
r_0668_REVNo1: itaconate-CoA ligase (ADP-forming) (reversible) (No1) | ADP [mitochondrion] + itaconyl-CoA [mitochondrion] + phosphate [mitochondrion] + 1.2626e-05 prot_P53312 [cytoplasm] + 1.2626e-05 prot_P53598 [cytoplasm] → ATP [mitochondrion] + CoA [mitochondrion] + itaconate [mitochondrion] | several | - | LSC2 [YGR244C] and LSC1 [YOR142W] | -